Fatty Acid Degradation in Bartonella quintana str. Toulouse
Subsystem of 283165.4 (emmamglass/PATHGENN), a genome-scale metabolic model of Bartonella quintana str. Toulouse. It holds 7 reactions and 6 genes.
The model file names no subsystems; reactions are grouped by the subsystem or pathway that their identifiers have in BiGG, VMH, KEGG or MetaCyc, so a group may be only a fragment of its pathway.
Gene identifiers with a prefix, such as bub:BW23_2748, appear to be sequence matches in KEGG and can belong to other species.

- Butyryl-CoA + FAD <-> Crotonyl-CoA + FADH2 in the cytosol. Butanoyl-CoA:oxygen 2-oxidoreductase (EC 1.3.3.6, 1.3.8.1, 1.3.99.-), encoded by bub:BW23_2748 or fnu:FN1424.
- Crotonyl-CoA + H2O <-> (S)-3-Hydroxybutyryl-CoA in the cytosol. Probable Enoyl-Coa Hydratase/Isomerase (EC 4.2.1.-, 4.2.1.17, 4.2.1.55), encoded by dex:HWD60_13890 or bvn:BVwin_07590.
- FADH2 + (2E)-Dodecenoyl-CoA -> Lauroyl-CoA + FAD in the cytosol. Lauroyl-CoA:(acceptor) 2,3-oxidoreductase (EC 1.3.3.6, 1.3.99.-, 1.3.99.13), encoded by bub:BW23_2748.
- FADH2 + (2E)-Octenoyl-CoA -> Octanoyl-CoA + FAD in the cytosol. Octanoyl-CoA:oxygen 2-oxidoreductase (EC 1.3.3.6, 1.3.99.-, 1.3.99.13), encoded by bub:BW23_2748.
- FADH2 + (2E)-Decenoyl-CoA -> Decanoyl-CoA + FAD in the cytosol. Decanoyl-CoA:(acceptor) 2,3-oxidoreductase (EC 1.3.3.6, 1.3.99.-, 1.3.99.13), encoded by bub:BW23_2748.
- 1-Alcohol + NAD <-> NADH + H+ + RCHO in the cytosol. primary_alcohol:NAD+ oxidoreductase (EC 1.1.1.1, 1.1.1.71), encoded by bqu:BQ05280.
- RCHO + H2O + NAD <-> Fatty acid + NADH + 2 H+ in the cytosol. Aldehyde:NAD+ oxidoreductase (EC 1.2.1.3, 1.2.1.5), encoded by bqu:BQ02840.

Genes: bqu:BQ02840, dex:HWD60_13890, bvn:BVwin_07590, bub:BW23_2748, fnu:FN1424, bqu:BQ05280